SRR9206489.asm1 (Gibbons-Lab/2021_microbiome_course_data): Exchange and demand reactions
Organism: an organism or community that the file does not name
242 reactions.

Boundary reactions, cytosol, leaves the system: P-Cresol; S-Adenosyl-4-methylthio-2-oxobutanoate; Lipoate (protein bound); Siroheme.
Boundary reactions, extracellular space, both ways: (S)-Propane-1,2-diol; 1,4-alpha-D-glucan; 2',3'-Cyclic AMP; 2',3'-Cyclic CMP; 2',3'-Cyclic GMP; 2',3'-Cyclic UMP; 2,5-diketo-D-gluconate; 2-Aminoethylphosphonate; 2-Dehydro-D-gluconate; N 2 methyl 3 5 dinitrophenyl 4 methyl 3 5 dinitroaniline; 2 methylpropanoic acid; 2-Phosphoglycolate; N N bis 3 5 dinitrotolyl amine; 3 AMP; 3 CMP; 3 methylbutanoic acid; 3 UMP; 4-Amino-5-hydroxymethyl-2-methylpyrimidine; 4-Hydroxy-benzyl alcohol; 4-Hydroxyphenylacetate; Trans 4 Hydroxy L proline; 4 Oxopentanoate; 5'-deoxyribose; 5-Methylthio-D-ribose; L-alanine-D-glutamate-meso-2,6-diaminoheptanedioate-D-alanine; L-alanine-D-glutamate-meso-2,6-diaminoheptanedioate; L-alanine-D-glutamate; L-alanine-L-glutamate; Alpha L Arabinan; L-Cysteate; 3 Hydroxy 10 phenyldecanoic acid; 3 Hydroxy 7 phenylheptanoic acid; 3 Hydroxy 6 phenylhexanoic acid; 3 Hydroxy 9 phenylnonanoic acid; 3 Hydroxy 8 phenyloctanoic acid; 3 Hydroxy 5 phenylpentanoic acic; 4-aminobenzoate-glutamate; L Arabinitol; Acetaldehyde; N-Acetyl-L-glutamate; R Acetoin; Acetamide; Adenine; D-Alanine; L-Alanine; Alginate 5 units of D mannuronate completelly acetylated; D-Allose; N-Acetyl-D-glucosamine(anhydrous)N-Acetylmuramic acid; D Arabinose; L-Arabinose; Alpha-L-Arabinan (3 subunits); L-Arginine; L-Asparagine; Arsenite; L-Aspartate; Biotin; Benzoate; Calcium; L-Carnosine; Cellobiose; Choline; Choline sulfate; Chsterol c; Citrate; Chloride; Carboxymycobactin T (R=8 carbon, final carbon is carboxyl group); CO2; Carbon monoxide; Coenzyme A; Co2+; L-Carnitine; Copper; L-Cysteine; 2,3-dihydroxybenzoate; DAMP; Decanoate (n-C10:0); DCMP; DGMP; DIMP C10H12N4O7P; Deoxyribose; DTMP; DUMP; 1-deoxy-D-xylulose; Enterochelin; Formaldehyde; Fe2+; Iron (Fe3+); Fe(III)dicitrate; 2-3-dihydroxybenzoylserine trimer-Fe-III; Ferrypyoverdine P putida KT2440 specific; Fe-enterobactin; Folate; D-Fructose; L-Fucose; Fumarate; Sn-Glycero-3-phosphocholine; Glycerophosphoglycerol; Glycerophosphoserine; Beta D-Galactose; D-Galactose; D-Galactarate; D-Galactonate; D Galactarate; Galactitol; D-Galacturonate; Glycolaldehyde; D-Glucose; D Gluconate; D-Glucuronate; L-Glutamine; L-Glutamate; Beta-1,3/1,4-glucan (Barley, n=4, Glc beta1->3,4 Glc); Beta-1,3/1,4-glucan (Barley, n=6, Glc beta1->3,4 Glc); Glycine; D-Glyceraldehyde; Glycine betaine; Glycerol 3-phosphate; Glycerol; Glycolate; Reduced glutathione; Guanine; Hydrogen; Hydrogen peroxide; H2O; Hydrogen sulfide; H+; Hydroxylamine; Bicarbonate; 3-[(3aS,4S,5R,7aS)-5-hydroxy-7a-methyl-1-oxo-octahydro-1H-indene-4-carboxylate; L-Histidine; Heptanoate; Hexanoate (n-C6:0); Isobutanol; L-Isoleucine; IMP; Indole; Myo-Inositol; Iron bound extracellular staphyloferrin A; Iron bound extracellular staphyloferrin B; Potassium; D-Lactate; L-Lactate; Lactose; L-Leucine; Lipoate; Laminaribiose; L-Lysine; L-Lyxose; M-Xylene; D-Malate.
Boundary reactions, extracellular space, both ways: L-Malate; Maltose; D-Mannose; Mannotetraose; Methanol; D-Methionine; L-Methionine; L methionine R oxide; L Methionine S oxide; Magnesium; Manganese; Molybdate; Methanesulfonate; Nitrogen; Ammonium; Nitrite; Nitrate; Nitric oxide; O2; Octadecenoate (n-C18:1); Octanoate (n-C8:0); Ornithine; Oxalate; P-methyltoluene; Phenylacetaldehyde; Phenethylamine; L-Phenylalanine; 10 Phenyldecanoic acid; 7 Phenylheptanoic acid; 6 Phenylhexanoic acid; Protoheme; 9 Phenylnonanoic acid; 8 Phenyloctanoic acid; 5 phenylvaleric acid; Phosphate; Pimelate; Diphosphate; L-Proline; L-Prolinylglycine; Pentanoate; Putrescine; Pyoverdine P putida specific; Raffinose; D-Ribose; Riboflavin C17H20N4O6; L-Rhamnose; Sulfur; Salicylate; Salmochelin-S4; Salmochelin-S4-Fe-III; D-Sorbitol; Selenate; D-Serine; L-Serine; Siroheme; Selenite; Sulfite; Sulfate; Spermidine; Staphyloferrin A; Staphyloferrin B; Succinate; Sucrose; D-tartrate; Taurine; Tetrathionate; Thiamin; L-Threonine; Thymine; 2 4 6 Trinitrotoluene; Toluene; Trehalose; L-Tryptophan; L-Tyrosine; UDP-N-acetyl-D-glucosamine; Undecaprenyl diphosphate; Undecaprenyl phosphate; Uracil; Urate; Urea; L-Valine; Xanthine; Xanthosine 5'-phosphate; Xylotriose; D-Xylose; Xylan (4 backbone units, 1 glcur side chain); Xylobiose; Zinc.